One subsystem of AGORA2 Pseudomonas aeruginosa XMG, a genome-scale metabolic model of Pseudomonas aeruginosa XMG, version 2.01: 11 reactions and 38 genes.
Reactions are grouped by the subsystem they have in other AGORA2 strains.

1. 2,2-iminodipropanoate:NAD+ oxidoreductase (L-alanine-forming)
   Alanopine + H2O + NAD+ <=> L-alanine + H+ + NADH + Pyruvate  (cytoplasm)
   Genes: WP_003084639.1

2. B-alanine-pyruvate aminotransferase, EC 2.6.1.18
   beta-alanine + Pyruvate <=> L-alanine + 3-oxopropanoate  (cytoplasm)
   Genes: W9W_RS0111755 or W9W_RS0116315 or W9W_RS0107210 or W9W_RS0127120 or W9W_RS0108525

3. N-(D-1-carboxyethyl)-beta-alanine:NAD+ oxidoreductase(beta-alanine-forming)
   beta-Alanopine + H2O + NAD+ <=> beta-alanine + H+ + NADH + Pyruvate  (cytoplasm)
   Genes: WP_003084430.1 or W9W_RS0106755

4. N-Acetyl-beta-alanine amidohydrolase
   H2O + N-Acetyl-beta-alanine <=> Acetate + beta-alanine  (cytoplasm)
   Genes: W9W_RS0120160 or WP_003113826.1

5. 3-Hydroxyisobutyryl-Coenzyme A Hydrolase, EC 3.1.2.4
   3-hydroxypropanoyl-CoA(4-) + H2O => 3-hydroxypropionate + CoA + H+  (cytoplasm)
   Genes: W9W_RS0126105

6. Aspartate 1-Decarboxylase, EC 4.1.1.11, 4.1.1.15
   L-aspartate + H+ => beta-alanine + CO2  (cytoplasm)
   Genes: 1169413.3.1497.peg

7. beta-Alanyl-CoA cmmonia-lyase
   beta-Alanyl-CoA <=> H+ + Ammonium + acryloyl-CoA(4-)  (cytoplasm)
   Genes: WP_017001304.1 or W9W_RS0100735

8. Beta-Aminopropion Aldehyde:NAD+ Oxidoreductase
   beta-Aminopropion aldehyde + H2O + NAD+ => beta-alanine + 2 H+ + NADH  (cytoplasm)
   Genes: W9W_RS0111760 or WP_003086325.1 or W9W_RS0105360 or W9W_RS0108535 or WP_003098285.1 or WP_017002141.1 or WP_017001843.1 or WP_017001524.1 or WP_003160203.1 or WP_003112672.1 or WP_003144022.1 or WP_003107137.1 or W9W_RS0106675 or WP_003083788.1 or WP_017001777.1 or WP_003089420.1 or WP_009876197.1 or WP_003159318.1 or W9W_RS0109270

9. Spermidine: (Acceptor) Oxidoreductase
   H2O + O2 + Spermidine => trimethylenediaminium + 4-Aminobutanal + Hydrogen peroxide  (cytoplasm)
   Genes: WP_003159430.1

10. Aminobutyraldehyde Dehydrogenase, EC 1.2.1.-, 1.2.1.19, 1.2.1.3
   4-Aminobutanal + H2O + NAD+ => 4-Aminobutanoate + 2 H+ + NADH  (cytoplasm)
   Genes: WP_017001524.1 or WP_003160203.1 or WP_003112672.1 or W9W_RS0111760 or WP_003086325.1 or W9W_RS0105360 or W9W_RS0108535 or WP_017001843.1 or WP_003098285.1 or WP_017002141.1 or WP_017001777.1 or WP_003089420.1 or WP_009876197.1 or WP_003159318.1 or W9W_RS0109270 or WP_003144022.1 or WP_003107137.1 or W9W_RS0106675 or WP_003083788.1 or W9W_RS0105315 or W9W_RS0108755 or WP_003111187.1 or W9W_RS0112560

11. 4-Aminobutyraldehyde:nad[c]+ oxidoreductase, EC 1.2.1.3
   4-Aminobutanal + H2O + NADP+ <=> 4-Aminobutanoate + 2 H+ + NADPH  (cytoplasm)
   Genes: WP_017001843.1 or WP_003098285.1 or W9W_RS0108535 or WP_017002141.1 or W9W_RS0105360 or WP_003086325.1 or W9W_RS0111760 or WP_003112672.1 or WP_003160203.1 or WP_017001524.1 or WP_003144022.1 or WP_003083788.1 or W9W_RS0106675 or WP_003107137.1 or WP_009876197.1 or WP_003089420.1 or WP_017001777.1 or W9W_RS0109270 or WP_003159318.1

Genes: WP_003084639.1, W9W_RS0126105, WP_017001524.1, WP_003160203.1, WP_003112672.1, W9W_RS0111760, WP_003086325.1, W9W_RS0105360, W9W_RS0108535, WP_017001843.1, WP_003098285.1, WP_017002141.1, WP_017001777.1, WP_003089420.1, WP_009876197.1, WP_003159318.1, W9W_RS0109270, WP_003144022.1, WP_003107137.1, W9W_RS0106675, WP_003083788.1, W9W_RS0105315, W9W_RS0108755, WP_003111187.1, W9W_RS0112560, W9W_RS0111755, W9W_RS0116315, W9W_RS0107210, W9W_RS0127120, W9W_RS0108525, 1169413.3.1497.peg, WP_017001304.1, W9W_RS0100735, WP_003084430.1, W9W_RS0106755, W9W_RS0120160, WP_003113826.1, WP_003159430.1

Subsystem: Beta-alanine metabolism